38301.0 (lanl/friendlyNets): Glyoxylate and dicarboxylate metabolism
Organism: Corynebacterium minutissimum
5 reactions and 4 genes.
The model file names no subsystems; reactions are grouped by the subsystem or pathway that their identifiers have in BiGG, VMH, KEGG or MetaCyc, so a group may be only a fragment of its pathway.

1. hydrogen-peroxide:hydrogen-peroxide oxidoreductase, EC 1.11.1.21, 1.11.1.6
   2 H2O + O2 → 2 H2O2  (cytosol)
   Genes: SQI01028.1

2. Formate:NAD+ oxidoreductase, EC 1.17.1.9, 1.2.1.2
   NAD + Formate → NADH + CO2  (cytosol)
   Genes: SQI00271.1 or SQI00273.1 or SQI00272.1

3. Glycolate:NADP+ oxidoreductase, EC 1.1.1.26, 1.1.1.79
   Glycolate + NADP → NADPH + Glyoxalate + H+  (cytosol)

4. glyoxylate carboxy-lyase (dimerizing; tartronate-semialdehyde-forming), EC 4.1.1.47
   2 Glyoxalate + H+ → CO2 + Tartronate semialdehyde  (cytosol)

5. (R)-Glycerate:NAD+ oxidoreductase, EC 1.1.1.60
   Tartronate semialdehyde + NADH + H+ → NAD + Glycerate  (cytosol)